Valine, leucine, and isoleucine metabolism in an organism or community that the file does not name
Subsystem of iGC535_modified_cobra (hicsail/COMETS-web), a genome-scale metabolic model of an organism or community that the file does not name. It holds 15 reactions and 10 genes.
The model file names no subsystems; reactions are grouped by the subsystem or pathway that their identifiers have in BiGG, VMH, KEGG or MetaCyc, so a group may be only a fragment of its pathway.

- H+ + 2 Pyruvate -> (S)-2-Acetolactate + CO2 in the cytosol. Acetolactate synthase (EC 2.2.1.6), encoded by G_ALW85_RS06895 and ALW85_RS06900.
- (R)-2,3-Dihydroxy-3-methylbutanoate + NADP+ <-> (S)-2-Acetolactate + H+ + NADPH in the cytosol. Ketol-acid reductoisomerase (2,3-dihydroxy-3-methylbutanoate) (EC 1.1.1.383, 1.1.1.86), encoded by ALW85_RS06890.
- (R)-2,3-Dihydroxy-3-methylbutanoate -> 3-Methyl-2-oxobutanoate + H2O in the cytosol. Dihydroxy-acid dehydratase (2,3-dihydroxy-3-methylbutanoate) (EC 4.2.1.9), encoded by ALW85_RS00570.
- 3-Methyl-2-oxobutanoate + Acetyl-CoA + H2O -> 3-Carboxy-3-hydroxy-4-methylpentanoate + CoA + H+ in the cytosol. 2-isopropylmalate synthase (EC 2.3.3.13), encoded by ALW85_RS06875.
- 2-Isopropylmaleate + H2O <-> 3-Carboxy-3-hydroxy-4-methylpentanoate in the cytosol. 2-isopropylmalate hydratase (EC 4.2.1.33), encoded by (G_ALW85_RS03580 and ALW85_RS03590) or ALW85_RS03595.
- 2-Oxoglutarate + L-Valine <-> 3-Methyl-2-oxobutanoate + L-Glutamate in the cytosol. Valine transaminase (EC 2.6.1.42, 2.6.1.6), encoded by ALW85_RS09855.
- 2-Oxoglutarate + L-Isoleucine <-> (S)-3-Methyl-2-oxopentanoate + L-Glutamate in the cytosol. Isoleucine transaminase (EC 2.6.1.42), encoded by ALW85_RS09855.
- 4-Methyl-2-oxopentanoate + L-Glutamate -> 2-Oxoglutarate + L-Leucine in the cytosol. Leucine transaminase (irreversible) (EC 2.6.1.42, 2.6.1.6, 2.6.1.67), encoded by ALW85_RS09855.
- 3-Carboxy-2-hydroxy-4-methylpentanoate + NAD+ -> 3-Carboxy-4-methyl-2-oxopentanoate + H+ + NADH in the cytosol. 3-isopropylmalate dehydrogenase (EC 1.1.1.85), encoded by ALW85_RS03595.
- 3-Carboxy-4-methyl-2-oxopentanoate + H+ -> 4-Methyl-2-oxopentanoate + CO2 in the cytosol. 2-Oxo-4-methyl-3-carboxypentanoate decarboxylation (EC 1.1.1.85), encoded by ALW85_RS03595.
- 3-Carboxy-2-hydroxy-4-methylpentanoate <-> 2-Isopropylmaleate + H2O in the cytosol. 3-isopropylmalate dehydratase (EC 4.2.1.33), encoded by (G_ALW85_RS03580 and ALW85_RS03590) or ALW85_RS03595.
- L-Threonine -> 2-Oxobutanoate + Ammonium in the cytosol. L-threonine deaminase (EC 4.3.1.19), encoded by ALW85_RS03660.
- 2-Oxobutanoate + H+ + Pyruvate -> (S)-2-Aceto-2-hydroxybutanoate + CO2 in the cytosol. 2-aceto-2-hydroxybutanoate synthase (EC 2.2.1.6), encoded by G_ALW85_RS06895 and ALW85_RS06900.
- (S)-2-Aceto-2-hydroxybutanoate + H+ + NADPH <-> (R)-2,3-Dihydroxy-3-methylpentanoate + NADP+ in the cytosol. Ketol-acid reductoisomerase (2-Acetolactate) (EC 1.1.1.86), encoded by ALW85_RS06890.
- (R)-2,3-Dihydroxy-3-methylpentanoate -> (S)-3-Methyl-2-oxopentanoate + H2O in the cytosol. Dihydroxy-acid dehydratase (2,3-dihydroxy-3-methylpentanoate) (EC 4.2.1.9), encoded by ALW85_RS00570.

Genes: G_ALW85_RS06895, ALW85_RS06900, ALW85_RS00570, ALW85_RS09855, ALW85_RS03595, G_ALW85_RS03580, ALW85_RS03590, ALW85_RS06875, ALW85_RS06890, ALW85_RS03660